Isolated in Homo sapiens
Subsystem of blankName (saracardoso/Metabolic_Models), a genome-scale metabolic model of Homo sapiens. It holds 21 reactions and 474 genes.

1. MAR08643, EC 3.1.1.1, 3.1.1.84, 3.1.1.56
   cocaine + H2O -> benzoate + ecgonine-methyl ester + H+  (cytosol)
   Genes: CES5A or CES3 or CES2 or CES1 Closed in the default model.

2. MAR08645, EC 3.1.1.84
   cocaine + H2O -> benzoate + ecgonine-methyl ester + H+  (endoplasmic reticulum)
   Genes: CES2

3. MAR09465, EC 3.2.1.10
   H2O + isomaltose -> 2 glucose  (extracellular)
   Genes: SI
   Evidence: PMID 17194452 Closed in the default model.

4. MAR09474, EC 2.1.1.6
   hippurate + SAM -> H+ + O-methylhippurate + SAH  (cytosol)
   Genes: COMT or LRRC51 or TOMT
   Evidence: PMID 4436409 Closed in the default model.

5. MAR09483, EC 3.4.21.59
   2 H2O + kinetensin -> kinetensin 1-3 + kinetensin 4-8 + leucine  (extracellular)
   Genes: TPSD1 or TPSAB1 or TPSB2
   Evidence: PMID 1800960 Closed in the default model.

6. MAR09801, EC 2.7.1.81
   GTP + L-hydroxylysine <-> GDP + 5-Phosphonooxy-L-lysine  (cytosol)
   Genes: HYKK

7. MAR09807, EC 4.2.3.134
   H2O + 5-Phosphonooxy-L-lysine -> 2-aminoadipate 6-semialdehyde + H+ + NH3 + Pi  (cytosol)
   Genes: PHYKPL

8. MAR09556, EC 3.2.1.23
   H2O + lactose-6-phosphate -> lactose + Pi  (extracellular)
   Genes: LCT and GLB1L and GLB1 and TMPPE
   Evidence: PMID 3109378 Closed in the default model.

9. MAR09561
   H2O + retinyl palmitate -> H+ + palmitate + retinol  (extracellular)
   Genes: CLPS
   Evidence: PMID 10769148, 8017323

10. MAR09571, EC 2.3.2.2
   gamma-glutamyl-beta-cyanoalanine + H2O -> glutamate + H+ + L-3-cyanoalanine  (extracellular)
   Genes: GGT5 or GGT1 or GGTLC2 or GGT7 or GGT2P or GGT6 or GGTLC3
   Evidence: PMID 1968061 Closed in the default model.

11. MAR09572, EC 2.3.2.2
   glutamate + 2 H+ + L-3-cyanoalanine -> CO2 + gamma-glutamyl-3-aminopropiononitrile + H2O  (extracellular)
   Genes: GGT5 or GGT1 or GGTLC2 or GGT7 or GGT2P or GGT6 or GGTLC3
   Evidence: PMID 1968061 Closed in the default model.

12. Formation of Alanylalanine, EC 6.3.2.4
   ATP + 2 D-alanine -> ADP + H+ + Pi + D-alanyl-D-alanine  (cytosol) Closed in the default model.

13. Hydrolysis of Alanylalanine
   H2O + D-alanyl-D-alanine -> 2 alanine  (cytosol)
   Genes: CNDP2 or CNDP1
   Evidence: PMID 6993048, 4652039, 4919261, 20178671, 12473676 Closed in the default model.

14. MAR09488, EC 2.7.11.19
   2 [phosphorylase B] + 4 ATP -> [phosphorylase A] + 4 ADP  (cytosol)
   Genes: (PHKA1 and PHKB and PHKG1) or PHKA2 or CALM2 or PHKG2 or CALM3 or CALM1 Closed in the default model.

15. MAR09489, EC 3.1.3.17
   [phosphorylase A] + 4 H2O -> 2 [phosphorylase B] + 4 H+ + 4 Pi  (cytosol) Closed in the default model.

16. MAR09493, EC 2.7.11.18
   MAM00190c + ATP -> [myosin light chain]-phosphate + ADP  (cytosol)
   Genes: MYLK or MYLK2 or OBSL1 or MYLK3 or MYLK4 Closed in the default model.

17. MAR09494, EC 3.1.3.53
   [myosin light chain]-phosphate + H2O -> MAM00190c + H+ + Pi  (cytosol) Closed in the default model.

18. MAR09516, EC 3.1.3.43
   [pyruvate dehydrogenase (acetyl transferring)]-phosphate + H2O -> [pyruvate dehydrogenase (acetyl transferring)] + Pi  (cytosol)
   Genes: PDP1 or PDP2 Closed in the default model.

19. MAR09517, EC 2.7.11.2
   [pyruvate dehydrogenase (acetyl transferring)] + ATP -> [pyruvate dehydrogenase (acetyl transferring)]-phosphate + ADP + H+  (cytosol)
   Genes: PDK4 or PDK2 or PDK3 or PDK1 Closed in the default model.

20. MAR09577, EC 2.7.11.1, 2.7.11.8, 2.7.11.9, 2.7.11.10, 2.7.11.11, 2.7.11.12, 2.7.11.13, 2.7.11.17, 2.7.11.21, 2.7.11.22, 2.7.11.24, 2.7.11.25, 2.7.11.30, 2.7.12.1, 2.7.12.2
   [protein] + ATP -> ADP + phosphoprotein  (cytosol)
   Genes: (TGFBR1 and TGFBR2) or (IKBKB and CHUK) or (TRPM7 and TRPM6) or (CSNK2A2 and CSNK2A1) or (CDK8 and CDK19) or (RAF1 and BRAF) or CAMKK1 or PRKAR2B or MAP3K14 or MAP3K9 or CDKL3 or MARK4 or CDKL5 or CAMK1G or CDK11A or DYRK4 or MAP4K3 or MAP4K5 or CLK1 or PRKCH or VRK2 or MAP2K3 or DAPK2 or TRIO or MAPK9 or EIF2AK2 or CDK14 or CAMK2B or RIOK2 or CDK17 or WNK1 or HIPK2 or PKN2 or MAP2K4 or SLK or PRKCQ or CDK13 or PRKCZ or ROCK1 or MAST4 or MAPK6 or TESK2 or CSNK2A2 or CAMK2A or MAP4K4 or RPS6KA2 or MYO3B or PRKACA or RPS6KA6 or SPEG or MARK2 or STK10 or MAP3K13 or NUAK1 or MARK3 or MAP2K7 or PAK3 or ARAF or MKNK1 or MOK or STK17B or ULK2 or MAP3K4 or MAST2 or EIF2AK1 or NLK or AURKA or MAPKAPK5 or IRAK3 or MAP3K20 or MAP3K1 or MYO3A or SRPK1 or CDC7 or MAST3 or MKNK2 or MAPK1 or CDKL1 or VRK1 or RPS6KA5 or SGK2 or STK4 or CSNK2A1 or PAK5 or RIOK3 or PIM2 or CDK16 or STK24 or MAPK3 or SGK3 or RIPK2 or STK3 or MAP4K1 or DMPK or VRK3 or AURKC or DYRK1B or AKT2 or PRKD2 or MAST1 or CDK6 or PRKAG2 or LIMK1 or TESK1 or MAPK8 or BMPR1A or MAP3K8 or RPS6KB1 or PRKAR1A or MAP2K6 or MAPK10 or HIPK3 or CAMKK2 or MAK or MAPK14 or STK38 or CILK1 or PRP4K or TTK or CERT1 or CLK4 or CSNK1A1 or PRKAR2A or NEK11 or MAPKAPK3 or ACVR2B or NEK4 or ACVR1 or STK16 or PASK or STK25 or PRKD3 or AAK1 or MARK1 or AKT3 or CDK18 or NEK2 or RPS6KA1 or STK11 or SGK1 or NEK6 or NEK9 or MASTL or ACVR2A or CIT or PKN1 or CDK2 or ACVR1C or RIOK1 or GTF2F1 or STK35 or WNK4 or PRKCG or MAP2K2 or DYRK2 or PKMYT1 or EIF2AK4 or RIPK3 or PRKCSH or STK33 or PAK4 or MAP3K10 or PNCK or LATS1 or PRKAB2 or PRKAA1 or DSTYK or DCLK1 or CSNK1G2 or CDK7 or IRAK2 or CAMK1 or ROCK2 or ERN2 or STK26 or TAOK3 or SRPK2 or MAP3K7 or AMHR2 or CDK4 or ACVR1B or NEK3 or RPS6KC1 or CDK9 or PIM1 or RIPK1 or NEK1 or MAP2K5 or PAK6 or CDK15 or PRKG2 or BMPR1B or BMP2K or CDKL2 or ACVRL1 or MAP3K12 or TSSK4 or ULK3 or PDPK1 or MINK1 or CSNK1D or MAPK4 or HUNK or AKT1 or PLK4 or MAP3K6 or PRKACB or DYRK3 or MAP3K21 or CDC42BPA or CAMK2D or PLK2 or MYLK4 or TLK2 or CASK or TAF1 or PSKH2 or CAMK2G or PAK1 or ATM or CHEK1 or TAOK2 or LATS2 or CSNK1G3 or NEK7 or UHMK1 or CAMK4 or STK32B or PRKCA or LRRK1 or TNIK or TTN or CDK20 or MAPK13 or BUB1B or SMG1 or DYRK1A or PINK1 or PSKH1 or KALRN or PKN3 or BRSK1 or TAOK1 or SIK3 or NEK8 or RPS6KA4 or PRKAA2 or TSSK3 or MAPKAPK2 or HIPK1 or STK36 or NUAK2 or PRKCI or SNRK or PRKCD or STK17A or CDK5 or FASTK or PRKACG or WNK2 or MELK or STK32C or ILK or WEE1 or MAPK7 or PRKCB or PLK1 or CDK12 or DAPK3 or ULK4 or MAP4K2 or PBK or MLKL or MAP2K1 or CSNK1G1 or STK32A or BUB1 or MAP3K2 or SIK2 or CDK1 or DCLK2 or PRKCE or CDC42BPG or EIF2AK3 or TP53RK or MOS or OXSR1 or MAP3K11 or PLK3 or BRSK2 or ATR or RPS6KB2 or CLK2 or ULK1 or RPS6KA3 or TSSK6 or ERN1 or GAK or AURKB or CLK3 or CSNK1A1L or PAK2 or MAP3K15 or MAPK15 or LMTK1 or LIMK2 or CAMK1D or RIPK4 or TBK1 or CHEK2 or PRKX or IRAK1 or PRKD1 or SRPK3 or CDK10 or MAPK11 or PRKG1 or BCR or MAPK12 or PRKAR1B or SBK1 or LRRK2 or STK31 or PIK3R4 or WNK3 or DAPK1 or NEK5 or MAP3K5 or IRAK4 or PIM3 or TLK1 or STK39 or CDC42BPB or MAP3K3 or BMPR2 or WHR1 or CSNK2B or CDKL4 or TSSK2 or STK38L or TSSK1B or CSNK1E or WEE2 or CDK11B or CDK3 or PRKDC or IKBKE Closed in the default model.

21. MAR09578, EC 3.1.3.16
   H2O + phosphoprotein -> [protein] + H+ + Pi  (cytosol)
   Genes: (PPP3CA and PPP3R1) or (PPP2R1A and PPP2CA) or (PPP2CB and PPP2R1A and PPP2R2A) or PPP5C or PHLPP2 or CTDP1 or PPP2R3A or PPP2R2C or DUSP13B or DUSP12 or PHLPP1 or SSH1 or PPEF1 or PPM1F or CDKN3 or PPM1A or PPP3CB or DUSP3 or PTPMT1 or DUSP16 or EPM2A or DUSP22 or PPM1G or PPP6C or PPP1R3C or DUSP1 or DUSP4 or PPP3CC or RPAP2 or STYXL1 or DUSP9 or PPP1R1B or ILKAP or DUSP26 or PPP1R1A or PPP2R1B or PPM1B or DUSP5 or DUSP6 or SSH2 or DUSP10 or DUSP11 or CTDSP1 or CTDSPL or DUSP15 or PPP4C or PPP1R3A or PPEF2 or PPP2R2B or DUSP2 or DUSP23 or SSU72 or DUSP19 or PPM1K or DUSP7 or PPM1M or UBLCP1 or DUSP18 or PPP2R3B or PPM1D or PPP1CA or SSH3 or PPM1E or CTDSP2 or PPP1R2 or DUSP8 or PPP1CC or PPP3R2 or DUSP28 or DUSP29 or DUSP21 or STYXL2 or PPP1CB or PGAM5 or DUSP14 Closed in the default model.